AGORA2 Acinetobacter lwoffii NIPH 478: Zeatin biosynthesis
Organism: Acinetobacter lwoffii NIPH 478
3 reactions and 3 genes.

- ATP + Dimethylallyl diphosphate + H+ ⇌ Isopentenyladenosine-5-triphosphate + Diphosphate in the cytosol. 2-Isopentenyl-diphosphate:ATP delta2-isopentenyltransferase, encoded by WP_005106340.1 or F923_RS02390.
- O-Acetyl-L-serine + trans-Zeatin ⇌ Acetate + H+ + Lupinate in the cytosol. O-Acetyl-L-serine acetate-lyase (adding N6-substituted adenine), encoded by WP_005106844.1.
- ADP + Dimethylallyl diphosphate + H+ ⇌ Isopnetenyladenosine-5-diphosphate + Diphosphate in the cytosol. 2-Isopentenyl-diphosphate:ADP delta2-isopentenyltransferase, encoded by WP_005106340.1 or F923_RS02390.

Genes: WP_005106340.1, F923_RS02390, WP_005106844.1